One subsystem of AGORA2 Pseudoflavonifractor capillosus strain ATCC 29799, a genome-scale metabolic model of Pseudoflavonifractor capillosus strain ATCC 29799, version 2.01: 141 reactions and 17 genes.
Reactions are grouped by the subsystem they have in other AGORA2 strains.

1. anteisoheptadecanoyl-UDP-glucosyltransferase (monoglucosyl)
   1,2-Dianteisoheptadecanoyl-sn-glycerol + UDPglucose <=> H+ + Monoglucosyl-1,2 dianteisoheptadecanoylglycerol + UDP  (cytoplasm)
   Genes: 411467.6.peg.3199

2. anteisoheptadecanoyl-UDP-glucosyltransferase (diglucosyl)
   Monoglucosyl-1,2 dianteisoheptadecanoylglycerol + UDPglucose <=> Diglucosyl-1,2 dianteisoheptadecanoylglycerol + H+ + UDP  (cytoplasm)
   Genes: 411467.6.peg.3199

3. 14-methyl-hexa-decanoyl-ACP[acyl-carrier-protein] transferase, EC 2.3.1.180
   14-methyl-hexa-decanoyl-ACP + CoA <=> acyl carrier protein + fa12coa,Anteiso-C17:0 CoA Anteisoheptadecanoyl-CoA  (cytoplasm)
   Genes: 411467.6.peg.3264

4. 2-methylbutanoyl-CoA[acyl-carrier-protein] transferase, EC 2.3.1.180
   2-methylbutanoyl-CoA(4-) + acyl carrier protein <=> 2-methylbutanoyl-ACP,2-methylbutyryl-ACP + CoA  (cytoplasm)
   Genes: 411467.6.peg.3264

5. 12-methyl-tetra-decanoyl-ACP[acyl-carrier-protein] transferase, EC 2.3.1.180
   12-methyl-tetra-decanoyl-ACP + CoA <=> acyl carrier protein + fa4coa,Anteiso-C15:0 CoA Anteisopentadecanoyl-CoA  (cytoplasm)
   Genes: 411467.6.peg.3264

6. 2-methylpropionyl-CoA[acyl-carrier-protein] transferase, EC 2.3.1.180
   acyl carrier protein + isobutyryl-CoA(4-) <=> 2-methylpropionyl-ACP,isobutyryl-ACP + CoA  (cytoplasm)
   Genes: 411467.6.peg.3264

7. 14-methyl-pentadecanoyl-ACP[acyl-carrier-protein] transferase, EC 2.3.1.180
   14-methyl-pentadecanoyl-ACP + CoA <=> acyl carrier protein + fa6coa,Iso-C16:0 CoA Isohexadecanoyl-CoA  (cytoplasm)
   Genes: 411467.6.peg.3264

8. 15-methyl-hexa-decanoyl-ACP[acyl-carrier-protein] transferase, EC 2.3.1.180
   15-methyl-hexa-decanoyl-ACP + CoA <=> acyl carrier protein + fa11coa, Iso-C17:0 CoA Isoheptadecanoyl-CoA  (cytoplasm)
   Genes: 411467.6.peg.3264

9. 13-methyl-tetra-decanoyl-ACP[acyl-carrier-protein] transferase, EC 2.3.1.180
   13-methyl-tetra-decanoyl-ACP + CoA <=> acyl carrier protein + fa3coa,Iso-C15:0 CoA Isopentadecanoyl-CoA  (cytoplasm)
   Genes: 411467.6.peg.3264

10. 12-methyl-tridecanoyl-ACP[acyl-carrier-protein] transferase, EC 2.3.1.180
   12-methyl-tridecanoyl-ACP + CoA <=> acyl carrier protein + fa1coa,Iso-C14:0 CoA Isotetradecanoyl-CoA  (cytoplasm)
   Genes: 411467.6.peg.3264

11. 3-methylbutanoyl-CoA[acyl-carrier-protein] transferase, EC 2.3.1.180
   acyl carrier protein + Isovaleryl-CoA <=> 3-methylbutanoyl-ACP,isovaleryl-ACP + CoA  (cytoplasm)
   Genes: 411467.6.peg.3264

12. hexadecanoyl-ACP[acyl-carrier-protein] transferase, EC 2.3.1.180
   CoA + Palmitoyl-ACP (n-C16:0ACP) <=> acyl carrier protein + Palmitoyl-CoA (n-C16:0CoA)  (cytoplasm)
   Genes: 411467.6.peg.3264

13. stearyl-ACP[acyl-carrier-protein] transferase, EC 2.3.1.180
   CoA + Octadecanoyl-ACP (n-C18:0ACP) <=> acyl carrier protein + Stearoyl-CoA (n-C18:0CoA)  (cytoplasm)
   Genes: 411467.6.peg.3264

14. tetradecanoyl-ACP[acyl-carrier-protein] transferase, EC 2.3.1.180
   CoA + Myristoyl-ACP (n-C14:0ACP) <=> acyl carrier protein + Tetradecanoyl-CoA (n-C14:0CoA)  (cytoplasm)
   Genes: 411467.6.peg.3264

15. myristoyl-1-acylglycerol-3-phosphate O-acyltransferase, EC 2.3.1.51
   1-tetradecanoyl-sn-glycerol 3-phosphate + Tetradecanoyl-CoA (n-C14:0CoA) => CoA + 1,2-ditetradecanoyl-sn-glycerol 3-phosphate  (cytoplasm)
   Genes: 411467.6.peg.1526

16. CDP-diacylglycerol synthetase (n-C14:0), EC 2.7.7.41
   CTP + H+ + 1,2-ditetradecanoyl-sn-glycerol 3-phosphate => CDP-1,2-ditetradecanoylglycerol + Diphosphate  (cytoplasm)
   Genes: 411467.6.peg.3043

17. Phosphatidylglycerol synthase (n-C14:0), EC 2.7.8.5
   CDP-1,2-ditetradecanoylglycerol + Glycerol 3-phosphate => CMP + H+ + Phosphatidylglycerophosphate (ditetradecanoyl, n-C14:0)  (cytoplasm)
   Genes: 411467.6.peg.1826 or 411467.6.peg.1919

18. phosphatidylglycerol phosphate phosphatase (n-C14:0), EC 3.1.3.27
   H2O + Phosphatidylglycerophosphate (ditetradecanoyl, n-C14:0) => Phosphatidylglycerol (ditetradecanoyl, n-C14:0) + phosphate  (cytoplasm)
   Genes: 411467.6.peg.3600

19. myristoyl-cardiolipin synthase, EC 2.7.8.-
   2 Phosphatidylglycerol (ditetradecanoyl, n-C14:0) <=> cardiolipin (tetratetradecanoyl, n-C14:0) + Glycerol  (cytoplasm)
   Genes: 411467.6.peg.2666 or 411467.6.peg.2790

20. palmitoyl-cardiolipin synthase, EC 2.7.8.-
   2 Phosphatidylglycerol (dihexadecanoyl, n-C16:0) <=> cardiolipin (tetrahexadecanoyl, n-C16:0) + Glycerol  (cytoplasm)
   Genes: 411467.6.peg.2666 or 411467.6.peg.2790

21. stearoyl-cardiolipin synthase, EC 2.7.8.-
   2 Phosphatidylglycerol (dioctadecanoyl, n-C18:0) <=> cardiolipin (tetraoctadecanoyl, n-C18:0) + Glycerol  (cytoplasm)
   Genes: 411467.6.peg.2666 or 411467.6.peg.2790

22. anteisopentadecanoyl-cardiolipin synthase, EC 2.7.8.-
   2 Phosphatidylglycerol (12-methyl-tetradecanoyl, anteiso-C15) <=> cardiolipin (12-methyl-tetradecanoyl, anteiso-C15) + Glycerol  (cytoplasm)
   Genes: 411467.6.peg.2666 or 411467.6.peg.2790

23. anteisoheptadecanoyl-cardiolipin synthase, EC 2.7.8.-
   2 Phosphatidylglycerol (14-methyl-hexadecanoyl, anteiso-C17) <=> cardiolipin (14-methyl-hexadecanoyl, anteiso-C17) + Glycerol  (cytoplasm)
   Genes: 411467.6.peg.2666 or 411467.6.peg.2790

24. isotetradecanoyl-cardiolipin synthase, EC 2.7.8.-
   2 Phosphatidylglycerol (12-methyltridecanoyl, iso-C14) <=> cardiolipin (12-methyl-tridecanoyl, iso-C14) + Glycerol  (cytoplasm)
   Genes: 411467.6.peg.2666 or 411467.6.peg.2790

25. isopentadecanoyl-cardiolipin synthase, EC 2.7.8.-
   2 Phosphatidylglycerol (13-methyltetradecanoyl, iso-C15) <=> cardiolipin (13-methyl-tetradecanoyl, iso-C15) + Glycerol  (cytoplasm)
   Genes: 411467.6.peg.2666 or 411467.6.peg.2790

26. isohexadecanoyl-cardiolipin synthase, EC 2.7.8.-
   2 Phosphatidylglycerol (14-methylpentadecanoyl, iso-C16) <=> cardiolipin (14-methyl-pentadecanoyl, iso-C16) + Glycerol  (cytoplasm)
   Genes: 411467.6.peg.2666 or 411467.6.peg.2790

27. isoheptadecanoyl-cardiolipin synthase, EC 2.7.8.-
   2 Phosphatidylglycerol (15-methyl-hexadecanoyl, iso-C17) <=> cardiolipin (15-methyl-hexadecanoyl, iso-C17) + Glycerol  (cytoplasm)
   Genes: 411467.6.peg.2666 or 411467.6.peg.2790

28. Glycerol dehydrogenase, EC 1.1.1.6
   Glycerol + NAD+ => glycerone + H+ + NADH  (cytoplasm)
   Genes: 411467.6.peg.145

29. Glycerol Kinase, EC 2.7.1.30
   ATP + Glycerol => ADP + Glycerol 3-phosphate + H+  (cytoplasm)
   Genes: 411467.6.peg.559

30. glycerol-3-phosphate acyltransferase (C12:0), EC 2.3.1.15
   Dodecanoyl-ACP (n-C12:0ACP) + Glycerol 3-phosphate => 1-acyl-sn-glycerol 3-phosphate(2-) + acyl carrier protein  (cytoplasm)
   Genes: 411467.6.peg.1668 and 411467.6.peg.3472

31. 1-tetradecanoyl-sn-glycerol 3-phosphate O-acyltransferase (n-C12:0), EC 2.3.1.51
   1-acyl-sn-glycerol 3-phosphate(2-) + Dodecanoyl-ACP (n-C12:0ACP) => acyl carrier protein + 1,2-didodecanoyl-sn-glycerol 3-phosphate  (cytoplasm)
   Genes: 411467.6.peg.1526

32. CDP-diacylglycerol synthetase (n-C12:0), EC 2.7.7.41
   CTP + H+ + 1,2-didodecanoyl-sn-glycerol 3-phosphate => CDP-1,2-didodecanoylglycerol + Diphosphate  (cytoplasm)
   Genes: 411467.6.peg.3043

33. Phosphatidylglycerol synthase (n-C12:0), EC 2.7.8.5
   CDP-1,2-didodecanoylglycerol + Glycerol 3-phosphate => CMP + H+ + Phosphatidylglycerophosphate (didodecanoyl, n-C12:0)  (cytoplasm)
   Genes: 411467.6.peg.1826 or 411467.6.peg.1919

34. phosphatidylglycerol phosphate phosphatase (n-C14:0), EC 3.1.3.27
   H2O + Phosphatidylglycerophosphate (didodecanoyl, n-C12:0) => Phosphatidylglycerol (didodecanoyl, n-C12:0) + phosphate  (cytoplasm)
   Genes: 411467.6.peg.3600

35. Lysophospholipase L1 (2-acylglycerophosphotidate, n-C12:0), EC 3.1.1.5
   1-acyl-sn-glycerol 3-phosphate(2-) + H2O => laurate + Glycerol 3-phosphate + H+  (cytoplasm)
   Genes: 411467.6.peg.1363

36. glycerol-3-phosphate acyltransferase (C14:0), EC 2.3.1.15
   Glycerol 3-phosphate + Myristoyl-ACP (n-C14:0ACP) => 1-tetradecanoyl-sn-glycerol 3-phosphate + acyl carrier protein  (cytoplasm)
   Genes: 411467.6.peg.1668 and 411467.6.peg.3472

37. 1-tetradecanoyl-sn-glycerol 3-phosphate O-acyltransferase (n-C14:0), EC 2.3.1.51
   1-tetradecanoyl-sn-glycerol 3-phosphate + Myristoyl-ACP (n-C14:0ACP) => acyl carrier protein + 1,2-ditetradecanoyl-sn-glycerol 3-phosphate  (cytoplasm)
   Genes: 411467.6.peg.1526

38. Lysophospholipase L1 (2-acylglycerophosphotidate, n-C14:0), EC 3.1.1.5
   1-tetradecanoyl-sn-glycerol 3-phosphate + H2O => Glycerol 3-phosphate + H+ + tetradecanoate (n-C14:0)  (cytoplasm)
   Genes: 411467.6.peg.1363

39. glycerol-3-phosphate acyltransferase (C14:1), EC 2.3.1.15
   Glycerol 3-phosphate + cis-tetradec-7-enoyl-[acyl-carrier protein] (n-C14:1) => 1-tetradec-7-enoyl-sn-glycerol 3-phosphate + acyl carrier protein  (cytoplasm)
   Genes: 411467.6.peg.1668 and 411467.6.peg.3472

40. 1-tetradec-7-enoyl-sn-glycerol 3-phosphate O-acyltransferase (n-C14:1), EC 2.3.1.51
   1-tetradec-7-enoyl-sn-glycerol 3-phosphate + cis-tetradec-7-enoyl-[acyl-carrier protein] (n-C14:1) => acyl carrier protein + 1,2-ditetradec-7-enoyl-sn-glycerol 3-phosphate  (cytoplasm)
   Genes: 411467.6.peg.1526

41. CDP-diacylglycerol synthetase (n-C14:1), EC 2.7.7.41
   CTP + H+ + 1,2-ditetradec-7-enoyl-sn-glycerol 3-phosphate => CDP-1,2-ditetradec-7-enoylglycerol + Diphosphate  (cytoplasm)
   Genes: 411467.6.peg.3043

42. Phosphatidylglycerol synthase (n-C14:1), EC 2.7.8.5
   CDP-1,2-ditetradec-7-enoylglycerol + Glycerol 3-phosphate => CMP + H+ + Phosphatidylglycerophosphate (ditetradec-7-enoyl, n-C14:1)  (cytoplasm)
   Genes: 411467.6.peg.1826 or 411467.6.peg.1919

43. phosphatidylglycerol phosphate phosphatase (n-C14:1), EC 3.1.3.27
   H2O + Phosphatidylglycerophosphate (ditetradec-7-enoyl, n-C14:1) => Phosphatidylglycerol (ditetradec-7-enoyl, n-C14:1) + phosphate  (cytoplasm)
   Genes: 411467.6.peg.3600

44. Lysophospholipase L1 (2-acylglycerophosphotidate, n-C14:1), EC 3.1.1.5
   1-tetradec-7-enoyl-sn-glycerol 3-phosphate + H2O => Glycerol 3-phosphate + H+ + tetradecenoate (n-C14:1)  (cytoplasm)
   Genes: 411467.6.peg.1363

45. glycerol-3-phosphate acyltransferase (C16:0), EC 2.3.1.15
   Glycerol 3-phosphate + Palmitoyl-ACP (n-C16:0ACP) => 1-hexadecanoyl-sn-glycerol 3-phosphate + acyl carrier protein  (cytoplasm)
   Genes: 411467.6.peg.1668 and 411467.6.peg.3472

46. palmitoyl-1-acylglycerol-3-phosphate O-acyltransferase, EC 2.3.1.51
   1-hexadecanoyl-sn-glycerol 3-phosphate + Palmitoyl-CoA (n-C16:0CoA) => CoA + 1,2-dihexadecanoyl-sn-glycerol 3-phosphate  (cytoplasm)
   Genes: 411467.6.peg.1526

47. CDP-diacylglycerol synthetase (n-C16:0), EC 2.7.7.41
   CTP + H+ + 1,2-dihexadecanoyl-sn-glycerol 3-phosphate => CDP-1,2-dihexadecanoylglycerol + Diphosphate  (cytoplasm)
   Genes: 411467.6.peg.3043

48. Phosphatidylglycerol synthase (n-C16:0), EC 2.7.8.5
   CDP-1,2-dihexadecanoylglycerol + Glycerol 3-phosphate => CMP + H+ + Phosphatidylglycerophosphate (dihexadecanoyl, n-C16:0)  (cytoplasm)
   Genes: 411467.6.peg.1826 or 411467.6.peg.1919

49. phosphatidylglycerol phosphate phosphatase (n-C16:0), EC 3.1.3.27
   H2O + Phosphatidylglycerophosphate (dihexadecanoyl, n-C16:0) => Phosphatidylglycerol (dihexadecanoyl, n-C16:0) + phosphate  (cytoplasm)
   Genes: 411467.6.peg.3600

50. 1-hexadecanoyl-sn-glycerol 3-phosphate O-acyltransferase (n-C16:0), EC 2.3.1.51
   1-hexadecanoyl-sn-glycerol 3-phosphate + Palmitoyl-ACP (n-C16:0ACP) => acyl carrier protein + 1,2-dihexadecanoyl-sn-glycerol 3-phosphate  (cytoplasm)
   Genes: 411467.6.peg.1526

51. Lysophospholipase L1 (2-acylglycerophosphotidate, n-C16:0), EC 3.1.1.5
   1-hexadecanoyl-sn-glycerol 3-phosphate + H2O => Glycerol 3-phosphate + H+ + Hexadecanoate (n-C16:0)  (cytoplasm)
   Genes: 411467.6.peg.1363

52. glycerol-3-phosphate acyltransferase (C16:1), EC 2.3.1.15
   Glycerol 3-phosphate + cis-hexadec-9-enoyl-[acyl-carrier protein] (n-C16:1) => 1-hexadec-9-enoyl-sn-glycerol 3-phosphate + acyl carrier protein  (cytoplasm)
   Genes: 411467.6.peg.1668 and 411467.6.peg.3472

53. 1-hexadec-7-enoyl-sn-glycerol 3-phosphate O-acyltransferase (n-C16:1), EC 2.3.1.51
   1-hexadec-9-enoyl-sn-glycerol 3-phosphate + cis-hexadec-9-enoyl-[acyl-carrier protein] (n-C16:1) => acyl carrier protein + 1,2-dihexadec-9-enoyl-sn-glycerol 3-phosphate  (cytoplasm)
   Genes: 411467.6.peg.1526

54. CDP-diacylglycerol synthetase (n-C16:1), EC 2.7.7.41
   CTP + H+ + 1,2-dihexadec-9-enoyl-sn-glycerol 3-phosphate => CDP-1,2-dihexadec-9-enoylglycerol + Diphosphate  (cytoplasm)
   Genes: 411467.6.peg.3043

55. Phosphatidylglycerol synthase (n-C16:1), EC 2.7.8.5
   CDP-1,2-dihexadec-9-enoylglycerol + Glycerol 3-phosphate => CMP + H+ + Phosphatidylglycerophosphate (dihexadec-9-enoyl, n-C16:1)  (cytoplasm)
   Genes: 411467.6.peg.1826 or 411467.6.peg.1919

56. phosphatidylglycerol phosphate phosphatase (n-C16:1), EC 3.1.3.27
   H2O + Phosphatidylglycerophosphate (dihexadec-9-enoyl, n-C16:1) => Phosphatidylglycerol (dihexadec-9-enoyl, n-C16:1) + phosphate  (cytoplasm)
   Genes: 411467.6.peg.3600

57. Lysophospholipase L1 (2-acylglycerophosphotidate, n-C16:1), EC 3.1.1.5
   1-hexadec-9-enoyl-sn-glycerol 3-phosphate + H2O => Glycerol 3-phosphate + H+ + Hexadecenoate (n-C16:1)  (cytoplasm)
   Genes: 411467.6.peg.1363

58. glycerol-3-phosphate acyltransferase (C18:0), EC 2.3.1.15
   Glycerol 3-phosphate + Octadecanoyl-ACP (n-C18:0ACP) => 1-octadecanoyl-sn-glycerol 3-phosphate + acyl carrier protein  (cytoplasm)
   Genes: 411467.6.peg.1668 and 411467.6.peg.3472

59. stearoyl-1-acylglycerol-3-phosphate O-acyltransferase, EC 2.3.1.51
   1-octadecanoyl-sn-glycerol 3-phosphate + Stearoyl-CoA (n-C18:0CoA) => CoA + 1,2-dioctadecanoyl-sn-glycerol 3-phosphate  (cytoplasm)
   Genes: 411467.6.peg.1526

60. CDP-diacylglycerol synthetase (n-C18:0), EC 2.7.7.41
   CTP + H+ + 1,2-dioctadecanoyl-sn-glycerol 3-phosphate => CDP-1,2-dioctadecanoylglycerol + Diphosphate  (cytoplasm)
   Genes: 411467.6.peg.3043

61. Phosphatidylglycerol synthase (n-C18:0), EC 2.7.8.5
   CDP-1,2-dioctadecanoylglycerol + Glycerol 3-phosphate => CMP + H+ + Phosphatidylglycerophosphate (dioctadecanoyl, n-C18:0)  (cytoplasm)
   Genes: 411467.6.peg.1826 or 411467.6.peg.1919

62. phosphatidylglycerol phosphate phosphatase (n-C18:0), EC 3.1.3.27
   H2O + Phosphatidylglycerophosphate (dioctadecanoyl, n-C18:0) => Phosphatidylglycerol (dioctadecanoyl, n-C18:0) + phosphate  (cytoplasm)
   Genes: 411467.6.peg.3600

63. 1-octadecanoyl-sn-glycerol 3-phosphate O-acyltransferase (n-C18:0), EC 2.3.1.51
   1-octadecanoyl-sn-glycerol 3-phosphate + Octadecanoyl-ACP (n-C18:0ACP) => acyl carrier protein + 1,2-dioctadecanoyl-sn-glycerol 3-phosphate  (cytoplasm)
   Genes: 411467.6.peg.1526

64. Lysophospholipase L1 (2-acylglycerophosphotidate, n-C18:0), EC 3.1.1.5
   1-octadecanoyl-sn-glycerol 3-phosphate + H2O => Glycerol 3-phosphate + H+ + octadecanoate (n-C18:0)  (cytoplasm)
   Genes: 411467.6.peg.1363

65. glycerol-3-phosphate acyltransferase (C18:1), EC 2.3.1.15
   Glycerol 3-phosphate + cis-octadec-11-enoyl-[acyl-carrier protein] (n-C18:1) => 1-octadec-11-enoyl-sn-glycerol 3-phosphate + acyl carrier protein  (cytoplasm)
   Genes: 411467.6.peg.1668 and 411467.6.peg.3472

66. 1-octadec-7-enoyl-sn-glycerol 3-phosphate O-acyltransferase (n-C18:1), EC 2.3.1.51
   1-octadec-11-enoyl-sn-glycerol 3-phosphate + cis-octadec-11-enoyl-[acyl-carrier protein] (n-C18:1) => acyl carrier protein + 1,2-dioctadec-11-enoyl-sn-glycerol 3-phosphate  (cytoplasm)
   Genes: 411467.6.peg.1526

67. CDP-diacylglycerol synthetase (n-C18:1), EC 2.7.7.41
   CTP + H+ + 1,2-dioctadec-11-enoyl-sn-glycerol 3-phosphate => CDP-1,2-dioctadec-11-enoylglycerol + Diphosphate  (cytoplasm)
   Genes: 411467.6.peg.3043

68. Phosphatidylglycerol synthase (n-C18:1), EC 2.7.8.5
   CDP-1,2-dioctadec-11-enoylglycerol + Glycerol 3-phosphate => CMP + H+ + Phosphatidylglycerophosphate (dioctadec-11-enoyl, n-C18:1)  (cytoplasm)
   Genes: 411467.6.peg.1826 or 411467.6.peg.1919

69. phosphatidylglycerol phosphate phosphatase (n-C18:1), EC 3.1.3.27
   H2O + Phosphatidylglycerophosphate (dioctadec-11-enoyl, n-C18:1) => Phosphatidylglycerol (dioctadec-11-enoyl, n-C18:1) + phosphate  (cytoplasm)
   Genes: 411467.6.peg.3600

70. Lysophospholipase L1 (2-acylglycerophosphotidate, n-C18:1), EC 3.1.1.5
   1-octadec-11-enoyl-sn-glycerol 3-phosphate + H2O => Glycerol 3-phosphate + H+ + octadecenoate (n-C18:1)  (cytoplasm)
   Genes: 411467.6.peg.1363

71. anteisopentadecanoyl-glycerol-3-phosphate O-acyltransferase, EC 2.3.1.15
   fa4coa,Anteiso-C15:0 CoA Anteisopentadecanoyl-CoA + Glycerol 3-phosphate + H+ => 1-anteisopentadecanoyl-sn-glycerol 3-phosphate (12-methyl-tetradecanoyl, anteiso-C15) + CoA  (cytoplasm)
   Genes: 411467.6.peg.1668 and 411467.6.peg.3472

72. anteisopentadecanoyl-1-acylglycerol-3-phosphate O-acyltransferase, EC 2.3.1.51
   1-anteisopentadecanoyl-sn-glycerol 3-phosphate (12-methyl-tetradecanoyl, anteiso-C15) + fa4coa,Anteiso-C15:0 CoA Anteisopentadecanoyl-CoA => CoA + H+ + 1,2-dianteisopentadecanoyl-sn-glycerol 3-phosphate (12-methyl-tetradecanoyl, anteiso-C15)  (cytoplasm)
   Genes: 411467.6.peg.1526

73. anteisopentadecanoyl-phosphatidate cytidylyltransferase, EC 2.7.7.41
   CTP + H+ + 1,2-dianteisopentadecanoyl-sn-glycerol 3-phosphate (12-methyl-tetradecanoyl, anteiso-C15) => CDP-1,2-dianteisopentadecanoylglycerol (12-methyl-tetradecanoyl, anteiso-C15) + Diphosphate  (cytoplasm)
   Genes: 411467.6.peg.3043

74. anteisopentadecanoyl-CDPdiacylglycerolsn-glycerol-3-phosphate 3-phosphatidyltransferase, EC 2.7.8.5
   CDP-1,2-dianteisopentadecanoylglycerol (12-methyl-tetradecanoyl, anteiso-C15) + Glycerol 3-phosphate => CMP + H+ + Phosphatidylglycerophosphate (12-methyl-tetradecanoyl, anteiso-C15)  (cytoplasm)
   Genes: 411467.6.peg.1826 or 411467.6.peg.1919

75. anteisopentadecanoyl-Phosphatidylglycerophosphate phosphohydrolase, EC 3.1.3.27
   H2O + Phosphatidylglycerophosphate (12-methyl-tetradecanoyl, anteiso-C15) => Phosphatidylglycerol (12-methyl-tetradecanoyl, anteiso-C15) + phosphate  (cytoplasm)
   Genes: 411467.6.peg.3600

76. anteisoheptadecanoyl-glycerol-3-phosphate O-acyltransferase, EC 2.3.1.15
   fa12coa,Anteiso-C17:0 CoA Anteisoheptadecanoyl-CoA + Glycerol 3-phosphate => 1-anteisoheptadecanoyl-sn-glycerol 3-phosphate (14-methyl-hexadecanoyl, anteiso-C17) + CoA  (cytoplasm)
   Genes: 411467.6.peg.1668 and 411467.6.peg.3472

77. anteisoheptadecanoyl-1-acylglycerol-3-phosphate O-acyltransferase, EC 2.3.1.51
   1-anteisoheptadecanoyl-sn-glycerol 3-phosphate (14-methyl-hexadecanoyl, anteiso-C17) + fa12coa,Anteiso-C17:0 CoA Anteisoheptadecanoyl-CoA => CoA + 1,2-dianteisoheptadecanoyl-sn-glycerol 3-phosphate (14-methyl-hexadecanoyl, anteiso-C17)  (cytoplasm)
   Genes: 411467.6.peg.1526

78. anteisoheptadecanoyl-phosphatidate cytidylyltransferase, EC 2.7.7.41
   CTP + H+ + 1,2-dianteisoheptadecanoyl-sn-glycerol 3-phosphate (14-methyl-hexadecanoyl, anteiso-C17) => CDP-1,2-dianteisoheptadecanoylglycerol (14-methyl-hexadecanoyl, anteiso-C17) + Diphosphate  (cytoplasm)
   Genes: 411467.6.peg.3043

79. anteisoheptadecanoyl-CDPdiacylglycerolsn-glycerol-3-phosphate 3-phosphatidyltransferase, EC 2.7.8.5
   CDP-1,2-dianteisoheptadecanoylglycerol (14-methyl-hexadecanoyl, anteiso-C17) + Glycerol 3-phosphate => CMP + H+ + Phosphatidylglycerophosphate (14-methyl-hexadecanoyl, anteiso-C17)  (cytoplasm)
   Genes: 411467.6.peg.1826 or 411467.6.peg.1919

80. anteisoheptadecanoyl-Phosphatidylglycerophosphate phosphohydrolase, EC 3.1.3.27
   H2O + Phosphatidylglycerophosphate (14-methyl-hexadecanoyl, anteiso-C17) => Phosphatidylglycerol (14-methyl-hexadecanoyl, anteiso-C17) + phosphate  (cytoplasm)
   Genes: 411467.6.peg.3600

81. isotetradecanoyl-glycerol-3-phosphate O-acyltransferase, EC 2.3.1.15
   Glycerol 3-phosphate + H+ + fa1coa,Iso-C14:0 CoA Isotetradecanoyl-CoA => 1-isotetradecanoyl-sn-glycerol 3-phosphate (12-methyl-tridecanoyl, iso-C14) + CoA  (cytoplasm)
   Genes: 411467.6.peg.1668 and 411467.6.peg.3472

82. isotetradecanoyl-1-acylglycerol-3-phosphate O-acyltransferase, EC 2.3.1.51
   1-isotetradecanoyl-sn-glycerol 3-phosphate (12-methyl-tridecanoyl, iso-C14) + fa1coa,Iso-C14:0 CoA Isotetradecanoyl-CoA => CoA + H+ + 1,2-diisotetradecanoyl-sn-glycerol 3-phosphate (12-methyl-tridecanoyl, iso-C14)  (cytoplasm)
   Genes: 411467.6.peg.1526

83. isotetradecanoyl-phosphatidate cytidylyltransferase, EC 2.7.7.41
   CTP + H+ + 1,2-diisotetradecanoyl-sn-glycerol 3-phosphate (12-methyl-tridecanoyl, iso-C14) => CDP-1,2-diisotetradecanoylglycerol (12-methyl-tridecanoyl, iso-C14) + Diphosphate  (cytoplasm)
   Genes: 411467.6.peg.3043

84. isotetradecanoyl-CDPdiacylglycerolsn-glycerol-3-phosphate 3-phosphatidyltransferase, EC 2.7.8.5
   CDP-1,2-diisotetradecanoylglycerol (12-methyl-tridecanoyl, iso-C14) + Glycerol 3-phosphate => CMP + H+ + Phosphatidylglycerophosphate (12-methyltridecanoyl, iso-C14)  (cytoplasm)
   Genes: 411467.6.peg.1826 or 411467.6.peg.1919

85. isotetradecanoyl-Phosphatidylglycerophosphate phosphohydrolase, EC 3.1.3.27
   H2O + Phosphatidylglycerophosphate (12-methyltridecanoyl, iso-C14) => Phosphatidylglycerol (12-methyltridecanoyl, iso-C14) + phosphate  (cytoplasm)
   Genes: 411467.6.peg.3600

86. isopentadecanoyl-glycerol-3-phosphate O-acyltransferase, EC 2.3.1.15
   Glycerol 3-phosphate + H+ + fa3coa,Iso-C15:0 CoA Isopentadecanoyl-CoA => 1-isopentadecanoyl-sn-glycerol 3-phosphate (13-methyl-tetradecanoyl, iso-C15) + CoA  (cytoplasm)
   Genes: 411467.6.peg.1668 and 411467.6.peg.3472

87. isopentadecanoyl-1-acylglycerol-3-phosphate O-acyltransferase, EC 2.3.1.51
   1-isopentadecanoyl-sn-glycerol 3-phosphate (13-methyl-tetradecanoyl, iso-C15) + fa3coa,Iso-C15:0 CoA Isopentadecanoyl-CoA => CoA + H+ + 1,2-diisopentadecanoyl-sn-glycerol 3-phosphate (13-methyl-tetradecanoyl, iso-C15)  (cytoplasm)
   Genes: 411467.6.peg.1526

88. isopentadecanoyl-phosphatidate cytidylyltransferase, EC 2.7.7.41
   CTP + H+ + 1,2-diisopentadecanoyl-sn-glycerol 3-phosphate (13-methyl-tetradecanoyl, iso-C15) => CDP-1,2-diisopentadecanoylglycerol (13-methyl-tetradecanoyl, iso-C15) + Diphosphate  (cytoplasm)
   Genes: 411467.6.peg.3043

89. isopentadecanoyl-CDPdiacylglycerolsn-glycerol-3-phosphate 3-phosphatidyltransferase, EC 2.7.8.5
   CDP-1,2-diisopentadecanoylglycerol (13-methyl-tetradecanoyl, iso-C15) + Glycerol 3-phosphate => CMP + H+ + Phosphatidylglycerophosphate (13-methyltetradecanoyl, iso-C15)  (cytoplasm)
   Genes: 411467.6.peg.1826 or 411467.6.peg.1919

90. isopentadecanoyl-Phosphatidylglycerophosphate phosphohydrolase, EC 3.1.3.27
   H2O + Phosphatidylglycerophosphate (13-methyltetradecanoyl, iso-C15) => Phosphatidylglycerol (13-methyltetradecanoyl, iso-C15) + phosphate  (cytoplasm)
   Genes: 411467.6.peg.3600

91. isohexadecanoyl-glycerol-3-phosphate O-acyltransferase, EC 2.3.1.15
   Glycerol 3-phosphate + H+ + fa6coa,Iso-C16:0 CoA Isohexadecanoyl-CoA => 1-isohexadecanoyl-sn-glycerol 3-phosphate (14-methyl-pentadecanoyl, iso-C16) + CoA  (cytoplasm)
   Genes: 411467.6.peg.1668 and 411467.6.peg.3472

92. isohexadecanoyl-1-acylglycerol-3-phosphate O-acyltransferase, EC 2.3.1.51
   1-isohexadecanoyl-sn-glycerol 3-phosphate (14-methyl-pentadecanoyl, iso-C16) + fa6coa,Iso-C16:0 CoA Isohexadecanoyl-CoA => CoA + H+ + 1,2-diisohexadecanoyl-sn-glycerol 3-phosphate (14-methyl-pentadecanoyl, iso-C16)  (cytoplasm)
   Genes: 411467.6.peg.1526

93. isohexadecanoyl-phosphatidate cytidylyltransferase, EC 2.7.7.41
   CTP + H+ + 1,2-diisohexadecanoyl-sn-glycerol 3-phosphate (14-methyl-pentadecanoyl, iso-C16) => CDP-1,2-diisohexadecanoylglycerol (14-methyl-pentadecanoyl, iso-C16) + Diphosphate  (cytoplasm)
   Genes: 411467.6.peg.3043

94. isohexadecanoyl-CDPdiacylglycerolsn-glycerol-3-phosphate 3-phosphatidyltransferase, EC 2.7.8.5
   CDP-1,2-diisohexadecanoylglycerol (14-methyl-pentadecanoyl, iso-C16) + Glycerol 3-phosphate => CMP + H+ + Phosphatidylglycerophosphate (14-methylpentadecanoyl, iso-C16)  (cytoplasm)
   Genes: 411467.6.peg.1826 or 411467.6.peg.1919

95. isohexadecanoyl-Phosphatidylglycerophosphate phosphohydrolase, EC 3.1.3.27
   H2O + Phosphatidylglycerophosphate (14-methylpentadecanoyl, iso-C16) => Phosphatidylglycerol (14-methylpentadecanoyl, iso-C16) + phosphate  (cytoplasm)
   Genes: 411467.6.peg.3600

96. isoheptadecanoyl-glycerol-3-phosphate O-acyltransferase, EC 2.3.1.15
   Glycerol 3-phosphate + fa11coa, Iso-C17:0 CoA Isoheptadecanoyl-CoA => 1-isoheptadecanoyl-sn-glycerol 3-phosphate (15-methyl-hexadecanoyl, iso-C17) + CoA  (cytoplasm)
   Genes: 411467.6.peg.1668 and 411467.6.peg.3472

97. isoheptadecanoyl-1-acylglycerol-3-phosphate O-acyltransferase, EC 2.3.1.51
   1-isoheptadecanoyl-sn-glycerol 3-phosphate (15-methyl-hexadecanoyl, iso-C17) + fa11coa, Iso-C17:0 CoA Isoheptadecanoyl-CoA => CoA + 1,2-diisoheptadecanoyl-sn-glycerol 3-phosphate (15-methyl-hexadecanoyl, iso-C17)  (cytoplasm)
   Genes: 411467.6.peg.1526

98. isoheptadecanoyl-phosphatidate cytidylyltransferase, EC 2.7.7.41
   CTP + H+ + 1,2-diisoheptadecanoyl-sn-glycerol 3-phosphate (15-methyl-hexadecanoyl, iso-C17) => CDP-1,2-diisoheptadecanoylglycerol (15-methyl-hexadecanoyl, iso-C17) + Diphosphate  (cytoplasm)
   Genes: 411467.6.peg.3043

99. isoheptadecanoyl-CDPdiacylglycerolsn-glycerol-3-phosphate 3-phosphatidyltransferase, EC 2.7.8.5
   CDP-1,2-diisoheptadecanoylglycerol (15-methyl-hexadecanoyl, iso-C17) + Glycerol 3-phosphate => CMP + H+ + Phosphatidylglycerophosphate (15-methyl-hexadecanoyl, iso-C17)  (cytoplasm)
   Genes: 411467.6.peg.1826 or 411467.6.peg.1919

100. isoheptadecanoyl-Phosphatidylglycerophosphate phosphohydrolase, EC 3.1.3.27
   H2O + Phosphatidylglycerophosphate (15-methyl-hexadecanoyl, iso-C17) => Phosphatidylglycerol (15-methyl-hexadecanoyl, iso-C17) + phosphate  (cytoplasm)
   Genes: 411467.6.peg.3600

101. glycerol-3-phosphate cytidylyltransferase, EC 2.7.7.39
   CTP + Glycerol 3-phosphate + H+ => CDPglycerol + Diphosphate  (cytoplasm)

102. Glycerol-3-Phosphate Dehydrogenase (NAD), EC 1.1.1.94
   Glycerol 3-phosphate + NAD+ <=> Dihydroxyacetone phosphate + H+ + NADH  (cytoplasm)
   Genes: 411467.6.peg.1667

103. Alkaline Phosphatase, EC 3.1.3.1
   Dihydroxyacetone phosphate + H2O => glycerone + phosphate  (cytoplasm)
   Genes: 411467.6.peg.127 and 411467.6.peg.2613

104. glycerol-3-phosphate dehydrogenase (NADP), EC 1.1.1.94
   Glycerol 3-phosphate + NADP+ => Dihydroxyacetone phosphate + H+ + NADPH  (cytoplasm)
   Genes: 411467.6.peg.1667

105. anteisopentadecanoyl-UDP-glucosyltransferase (monoglucosyl)
   1,2-Dianteisopentadecanoyl-sn-glycerol + UDPglucose <=> H+ + Monoglucosyl-1,2 dianteisopentadecanoylglycerol + UDP  (cytoplasm)
   Genes: 411467.6.peg.3199

106. anteisopentadecanoyl-UDP-glucosyltransferase (diglucosyl)
   Monoglucosyl-1,2 dianteisopentadecanoylglycerol + UDPglucose <=> Diglucosyl-1,2 dianteisopentadecanoylglycerol + H+ + UDP  (cytoplasm)
   Genes: 411467.6.peg.3199

107. Lysophospholipase L1 (2-acylglycerophosphoethanolamine, n-C12:0), EC 3.1.1.5
   1-Acyl-sn-glycero-3-phosphoethanolamine (n-C12:0) + H2O => laurate + sn-Glycero-3-phosphoethanolamine + H+  (cytoplasm)
   Genes: 411467.6.peg.1363

108. Lysophospholipase L1 (2-acylglycerophosphoethanolamine, n-C14:0), EC 3.1.1.5
   1-Acyl-sn-glycero-3-phosphoethanolamine (n-C14:0) + H2O => sn-Glycero-3-phosphoethanolamine + H+ + tetradecanoate (n-C14:0)  (cytoplasm)
   Genes: 411467.6.peg.1363

109. Lysophospholipase L1 (2-acylglycerophosphoethanolamine, n-C14:1), EC 3.1.1.5
   1-Acyl-sn-glycero-3-phosphoethanolamine (n-C14:1) + H2O => sn-Glycero-3-phosphoethanolamine + H+ + tetradecenoate (n-C14:1)  (cytoplasm)
   Genes: 411467.6.peg.1363

110. Lysophospholipase L1 (2-acylglycerophosphoethanolamine, n-C16:0), EC 3.1.1.5
   1-Acyl-sn-glycero-3-phosphoethanolamine (n-C16:0) + H2O => sn-Glycero-3-phosphoethanolamine + H+ + Hexadecanoate (n-C16:0)  (cytoplasm)
   Genes: 411467.6.peg.1363

111. Lysophospholipase L1 (2-acylglycerophosphoethanolamine, n-C16:1), EC 3.1.1.5
   1-Acyl-sn-glycero-3-phosphoethanolamine (n-C16:1) + H2O => sn-Glycero-3-phosphoethanolamine + H+ + Hexadecenoate (n-C16:1)  (cytoplasm)
   Genes: 411467.6.peg.1363

112. Lysophospholipase L1 (2-acylglycerophosphoethanolamine, n-C18:0), EC 3.1.1.5
   1-Acyl-sn-glycero-3-phosphoethanolamine (n-C18:0) + H2O => sn-Glycero-3-phosphoethanolamine + H+ + octadecanoate (n-C18:0)  (cytoplasm)
   Genes: 411467.6.peg.1363

113. Lysophospholipase L1 (2-acylglycerophosphoethanolamine, n-C18:1), EC 3.1.1.5
   1-Acyl-sn-glycero-3-phosphoethanolamine (n-C18:1) + H2O => sn-Glycero-3-phosphoethanolamine + H+ + octadecenoate (n-C18:1)  (cytoplasm)
   Genes: 411467.6.peg.1363

114. Lysophospholipase L1 (2-acylglycerophosphoglycerol, n-C12:0), EC 3.1.1.5
   1-Acyl-sn-glycero-3-phosphoglycerol (n-C12:0) + H2O => laurate + Glycerophosphoglycerol + H+  (cytoplasm)
   Genes: 411467.6.peg.1363

115. Lysophospholipase L1 (2-acylglycerophosphoglycerol, n-C14:0), EC 3.1.1.5
   1-Acyl-sn-glycero-3-phosphoglycerol (n-C14:0) + H2O => Glycerophosphoglycerol + H+ + tetradecanoate (n-C14:0)  (cytoplasm)
   Genes: 411467.6.peg.1363

116. Lysophospholipase L1 (2-acylglycerophosphoglycerol, n-C14:1), EC 3.1.1.5
   1-Acyl-sn-glycero-3-phosphoglycerol (n-C14:1) + H2O => Glycerophosphoglycerol + H+ + tetradecenoate (n-C14:1)  (cytoplasm)
   Genes: 411467.6.peg.1363

117. Lysophospholipase L1 (2-acylglycerophosphoglycerol, n-C16:0), EC 3.1.1.5
   1-Acyl-sn-glycero-3-phosphoglycerol (n-C16:0) + H2O => Glycerophosphoglycerol + H+ + Hexadecanoate (n-C16:0)  (cytoplasm)
   Genes: 411467.6.peg.1363

118. Lysophospholipase L1 (2-acylglycerophosphoglycerol, n-C16:1), EC 3.1.1.5
   1-Acyl-sn-glycero-3-phosphoglycerol (n-C16:1) + H2O => Glycerophosphoglycerol + H+ + Hexadecenoate (n-C16:1)  (cytoplasm)
   Genes: 411467.6.peg.1363

119. Lysophospholipase L1 (2-acylglycerophosphoglycerol, n-C18:0), EC 3.1.1.5
   1-Acyl-sn-glycero-3-phosphoglycerol (n-C18:0) + H2O => Glycerophosphoglycerol + H+ + octadecanoate (n-C18:0)  (cytoplasm)
   Genes: 411467.6.peg.1363

120. Lysophospholipase L1 (2-acylglycerophosphoglycerol, n-C18:1), EC 3.1.1.5
   1-Acyl-sn-glycero-3-phosphoglycerol (n-C18:1) + H2O => Glycerophosphoglycerol + H+ + octadecenoate (n-C18:1)  (cytoplasm)
   Genes: 411467.6.peg.1363

121. Lysophospholipase L2 (2-acylglycerophosphotidate, n-C12:0), EC 3.1.1.5
   2-dodecanoyl-sn-glycerol 3-phosphate + H2O => laurate + Glycerol 3-phosphate + 2 H+  (cytoplasm)
   Genes: 411467.6.peg.1363

122. Lysophospholipase L2 (2-acylglycerophosphotidate, n-C14:0), EC 3.1.1.5
   2-tetradecanoyl-sn-glycerol 3-phosphate + H2O => Glycerol 3-phosphate + 2 H+ + tetradecanoate (n-C14:0)  (cytoplasm)
   Genes: 411467.6.peg.1363

123. Lysophospholipase L2 (2-acylglycerophosphotidate, n-C14:1), EC 3.1.1.5
   2-tetradec-7-enoyl-sn-glycerol 3-phosphate + H2O => Glycerol 3-phosphate + 2 H+ + tetradecenoate (n-C14:1)  (cytoplasm)
   Genes: 411467.6.peg.1363

124. Lysophospholipase L2 (2-acylglycerophosphotidate, n-C16:0), EC 3.1.1.5
   2-hexadecanoyl-sn-glycerol 3-phosphate + H2O => Glycerol 3-phosphate + 2 H+ + Hexadecanoate (n-C16:0)  (cytoplasm)
   Genes: 411467.6.peg.1363

125. Lysophospholipase L2 (2-acylglycerophosphotidate, n-C16:1), EC 3.1.1.5
   2-hexadec-9-enoyl-sn-glycerol 3-phosphate + H2O => Glycerol 3-phosphate + 2 H+ + Hexadecenoate (n-C16:1)  (cytoplasm)
   Genes: 411467.6.peg.1363

126. Lysophospholipase L2 (2-acylglycerophosphotidate, n-C18:0), EC 3.1.1.5
   2-octadecanoyl-sn-glycerol 3-phosphate + H2O => Glycerol 3-phosphate + 2 H+ + octadecanoate (n-C18:0)  (cytoplasm)
   Genes: 411467.6.peg.1363

127. Lysophospholipase L2 (2-acylglycerophosphotidate, n-C18:1), EC 3.1.1.5
   2-octadec-11-enoyl-sn-glycerol 3-phosphate + H2O => Glycerol 3-phosphate + 2 H+ + octadecenoate (n-C18:1)  (cytoplasm)
   Genes: 411467.6.peg.1363

128. Lysophospholipase L2 (2-acylglycerophosphoethanolamine, n-C12:0), EC 3.1.1.5
   2-Acyl-sn-glycero-3-phosphoethanolamine (n-C12:0) + H2O => laurate + sn-Glycero-3-phosphoethanolamine + H+  (cytoplasm)
   Genes: 411467.6.peg.1363

129. Lysophospholipase L2 (2-acylglycerophosphoethanolamine, n-C14:0), EC 3.1.1.5
   2-Acyl-sn-glycero-3-phosphoethanolamine (n-C14:0) + H2O => sn-Glycero-3-phosphoethanolamine + H+ + tetradecanoate (n-C14:0)  (cytoplasm)
   Genes: 411467.6.peg.1363

130. Lysophospholipase L2 (2-acylglycerophosphoethanolamine, n-C14:1), EC 3.1.1.5
   2-Acyl-sn-glycero-3-phosphoethanolamine (n-C14:1) + H2O => sn-Glycero-3-phosphoethanolamine + H+ + tetradecenoate (n-C14:1)  (cytoplasm)
   Genes: 411467.6.peg.1363

131. Lysophospholipase L2 (2-acylglycerophosphoethanolamine, n-C16:0), EC 3.1.1.5
   2-Acyl-sn-glycero-3-phosphoethanolamine (n-C16:0) + H2O => sn-Glycero-3-phosphoethanolamine + H+ + Hexadecanoate (n-C16:0)  (cytoplasm)
   Genes: 411467.6.peg.1363

132. Lysophospholipase L2 (2-acylglycerophosphoethanolamine, n-C16:1), EC 3.1.1.5
   2-Acyl-sn-glycero-3-phosphoethanolamine (n-C16:1) + H2O => sn-Glycero-3-phosphoethanolamine + H+ + Hexadecenoate (n-C16:1)  (cytoplasm)
   Genes: 411467.6.peg.1363

133. Lysophospholipase L2 (2-acylglycerophosphoethanolamine, n-C18:0), EC 3.1.1.5
   2-Acyl-sn-glycero-3-phosphoethanolamine (n-C18:0) + H2O => sn-Glycero-3-phosphoethanolamine + H+ + octadecanoate (n-C18:0)  (cytoplasm)
   Genes: 411467.6.peg.1363

134. Lysophospholipase L2 (2-acylglycerophosphoethanolamine, n-C18:1), EC 3.1.1.5
   2-Acyl-sn-glycero-3-phosphoethanolamine (n-C18:1) + H2O => sn-Glycero-3-phosphoethanolamine + H+ + octadecenoate (n-C18:1)  (cytoplasm)
   Genes: 411467.6.peg.1363

135. Lysophospholipase L2 (2-acylglycerophosphoglycerol, n-C12:0), EC 3.1.1.5
   2-Acyl-sn-glycero-3-phosphoglycerol (n-C12:0) + H2O => laurate + Glycerophosphoglycerol + H+  (cytoplasm)
   Genes: 411467.6.peg.1363

136. Lysophospholipase L2 (2-acylglycerophosphoglycerol, n-C14:0), EC 3.1.1.5
   2-Acyl-sn-glycero-3-phosphoglycerol (n-C14:0) + H2O => Glycerophosphoglycerol + H+ + tetradecanoate (n-C14:0)  (cytoplasm)
   Genes: 411467.6.peg.1363

137. Lysophospholipase L2 (2-acylglycerophosphoglycerol, n-C14:1), EC 3.1.1.5
   2-Acyl-sn-glycero-3-phosphoglycerol (n-C14:1) + H2O => Glycerophosphoglycerol + H+ + tetradecenoate (n-C14:1)  (cytoplasm)
   Genes: 411467.6.peg.1363

138. Lysophospholipase L2 (2-acylglycerophosphoglycerol, n-C16:0), EC 3.1.1.5
   2-Acyl-sn-glycero-3-phosphoglycerol (n-C16:0) + H2O => Glycerophosphoglycerol + H+ + Hexadecanoate (n-C16:0)  (cytoplasm)
   Genes: 411467.6.peg.1363

139. Lysophospholipase L2 (2-acylglycerophosphoglycerol, n-C16:1), EC 3.1.1.5
   2-Acyl-sn-glycero-3-phosphoglycerol (n-C16:1) + H2O => Glycerophosphoglycerol + H+ + Hexadecenoate (n-C16:1)  (cytoplasm)
   Genes: 411467.6.peg.1363

140. Lysophospholipase L2 (2-acylglycerophosphoglycerol, n-C18:0), EC 3.1.1.5
   2-Acyl-sn-glycero-3-phosphoglycerol (n-C18:0) + H2O => Glycerophosphoglycerol + H+ + octadecanoate (n-C18:0)  (cytoplasm)
   Genes: 411467.6.peg.1363

141. Lysophospholipase L2 (2-acylglycerophosphoglycerol, n-C18:1), EC 3.1.1.5
   2-Acyl-sn-glycero-3-phosphoglycerol (n-C18:1) + H2O => Glycerophosphoglycerol + H+ + octadecenoate (n-C18:1)  (cytoplasm)
   Genes: 411467.6.peg.1363

Subsystem: Glycerophospholipid metabolism